Cholesterol metabolism in Listeria monocytogenes serotype 7
Subsystem of Listeria_monocytogenes_serotype_7_SLCC_2482 (opencobra/cobratoolbox), a genome-scale metabolic model of Listeria monocytogenes serotype 7. It holds 4 reactions and 6 genes.

1. Dimethylallyltranstransferase (DMATT), EC 2.5.1.1
   Dimethylallyl diphosphate + Isopentenyl diphosphate → Geranyl diphosphate + Diphosphate  (cytosol)
   Genes: 863767.5.peg.1420

2. Geranyltranstransferase (GRTT), EC 2.5.1.10
   Geranyl diphosphate + Isopentenyl diphosphate → Farnesyl diphosphate + Diphosphate  (cytosol)
   Genes: 863767.5.peg.1420

3. Farnesyltranstransferase (FRTT), EC 2.5.1.29
   Farnesyl diphosphate + Isopentenyl diphosphate → 2-trans,6-trans,10-trans-geranylgeranyl diphosphate(3-) + Diphosphate  (cytosol)
   Genes: (863767.5.peg.1997 or 863767.5.peg.2662) or (863767.5.peg.1995 or 863767.5.peg.2663)

4. Farnesyltranstransferase (Trans, Trans, Cis-Geranylgeranyl Diphosphate-Generating) (FT), EC 2.5.1.-
   Farnesyl diphosphate + Isopentenyl diphosphate → Diphosphate + trans,trans,cis-Geranylgeranyl diphosphate  (cytosol)
   Genes: 863767.5.peg.1371

Genes: 863767.5.peg.1420, 863767.5.peg.1997, 863767.5.peg.2662, 863767.5.peg.1995, 863767.5.peg.2663, 863767.5.peg.1371